C_comes_ATCC27758 (cumbof/muODE): tetrahydrofolate biosynthesis II
Organism: an organism or community that the file does not name
4 reactions and 1 gene.

1. 10-Formyltetrahydrofolate:L-glutamate ligase (ADP-forming), EC 6.3.2.12
   ATP + L-Glutamate + 10-Formyltetrahydrofolate -> H+ + ADP + Phosphate + 10-Formyl-THF-L-glutamate  (cytosol)
   Genes: NZ_DS499533_1_57

2. 2-amino-4-hydroxy-6-hydroxymethyl-7,8-dihydropteridine:4-aminobenzoate 2-amino-4-hydroxydihydropteridine-6-methenyltransferase, EC 2.5.1.15
   ABEE + 6-hydroxymethyl dihydropterin -> H2O + Dihydropteroate  (cytosol)

3. 7,8-dihydropteroate:L-glutamate ligase (ADP-forming), EC 6.3.2.12
   ATP + L-Glutamate + Dihydropteroate -> H+ + ADP + Phosphate + Dihydrofolate  (cytosol)
   Genes: NZ_DS499533_1_57

4. 2-amino-4-hydroxy-6-hydroxymethyl-7,8-dihydropteridine-diphosphate:4-aminobenzoate 2-amino-4-hydroxydihydropteridine-6-methenyltransferase, EC 2.5.1.15
   ABEE + 2-Amino-4-hydroxy-6-hydroxymethyl-7-8-dihydropteridinediphosphate -> H+ + PPi + Dihydropteroate  (cytosol)